One subsystem of iGC535_Pyruvate (cristalzucsd/Nitrosomonaseuropaea), a genome-scale metabolic model of an organism or community that the file does not name: 9 reactions and 6 genes.
The model file names no subsystems; reactions are grouped by the subsystem or pathway that their identifiers have in BiGG, VMH, KEGG or MetaCyc, so a group may be only a fragment of its pathway.

1. Murein D,D-carboxypeptidase (murein5p3p) (periplasm), EC 3.4.16.4
   H2O + Two linked disacharide pentapeptide and tripeptide murein units (uncrosslinked, middle of chain) -> D-Alanine + Two linked disacharide tetrapeptide and tripeptide murein units (uncrosslinked, middle of chain)  (periplasm)
   Genes: ALW85_RS00285 or ALW85_RS07765 or ALW85_RS10770

2. Murein polymerizing transglycosylase
   2 Undecaprenyl-diphospho-N-acetylmuramoyl-(N-acetylglucosamine)-L-ala-D-glu-meso-2,6-diaminopimeloyl-D-ala-D-ala [cytosol] -> 2 H+ [cytosol] + Two linked disacharide pentapeptide murein units (uncrosslinked, middle of chain) [periplasm] + 2 Undecaprenyl diphosphate [cytosol]
   Genes: ALW85_RS08500 or ALW85_RS12085

3. Murein crosslinking transpeptidase 1A:(A2pm->D-ala) (periplasm)
   Two linked disacharide pentapeptide murein units (uncrosslinked, middle of chain) -> D-Alanine + Two disacharide linked murein units, pentapeptide crosslinked tetrapeptide (A2pm->D-ala) (middle of chain)  (periplasm)
   Genes: ALW85_RS10770 or ALW85_RS12085 or ALW85_RS08500 or ALW85_RS05140

4. Murein D,D-carboxypeptidase (murein5px4p) (periplasm), EC 3.4.16.4
   H2O + Two disacharide linked murein units, pentapeptide crosslinked tetrapeptide (A2pm->D-ala) (middle of chain) -> D-Alanine + Two disacharide linked murein units, tetrapeptide corsslinked tetrapeptide (A2pm->D-ala) (middle of chain)  (periplasm)
   Genes: ALW85_RS00285 or ALW85_RS07765 or ALW85_RS10770

5. Murein D,D-carboxypeptidase (murein5p5p) (periplasm), EC 3.4.16.4
   H2O + Two linked disacharide pentapeptide murein units (uncrosslinked, middle of chain) -> D-Alanine + Two linked disacharide pentapeptide and tetrapeptide murein units (uncrosslinked, middle of chain)  (periplasm)
   Genes: ALW85_RS00285 or ALW85_RS07765 or ALW85_RS10770

6. Murein D,D-carboxypeptidase (murein5p4p) (periplasm), EC 3.4.16.4
   H2O + Two linked disacharide pentapeptide and tetrapeptide murein units (uncrosslinked, middle of chain) -> D-Alanine + Two linked disacharide tetrapeptide murein units (uncrosslinked, middle of chain)  (periplasm)
   Genes: ALW85_RS00285 or ALW85_RS07765 or ALW85_RS10770

7. Murein polymerizing transglycosylase 2 (three linked units)
   Two linked disacharide pentapeptide murein units (uncrosslinked, middle of chain) [periplasm] + Undecaprenyl-diphospho-N-acetylmuramoyl-(N-acetylglucosamine)-L-ala-D-glu-meso-2,6-diaminopimeloyl-D-ala-D-ala [cytosol] -> H+ [cytosol] + Three linked disacharide pentapeptide murein units (uncrosslinked, middle of chain) [periplasm] + Undecaprenyl diphosphate [cytosol]
   Genes: ALW85_RS12085 or ALW85_RS08500

8. Murein crosslinking transpeptidase 1A:(A2pm->D-ala) (periplasm)
   Three linked disacharide pentapeptide murein units (uncrosslinked, middle of chain) -> 2 D-Alanine + Three disacharide linked murein units (pentapeptide crosslinked tetrapeptide (A2pm->D-ala) tetrapeptide corsslinked tetrapeptide (A2pm->D-ala)) (middle of chain)  (periplasm)
   Genes: ALW85_RS05140 or ALW85_RS08500 or ALW85_RS12085 or ALW85_RS10770

9. Murein D,D-carboxypeptidase (murein5px4px4p) (periplasm), EC 3.4.16.4
   H2O + Three disacharide linked murein units (pentapeptide crosslinked tetrapeptide (A2pm->D-ala) tetrapeptide corsslinked tetrapeptide (A2pm->D-ala)) (middle of chain) -> D-Alanine + Three disacharide linked murein units (tetrapeptide crosslinked tetrapeptide (A2pm->D-ala) & tetrapeptide corsslinked tetrapeptide (A2pm->D-ala)) (middle of chain)  (periplasm)
   Genes: ALW85_RS00285 or ALW85_RS07765 or ALW85_RS10770

Genes: ALW85_RS10770, ALW85_RS12085, ALW85_RS08500, ALW85_RS05140, ALW85_RS00285, ALW85_RS07765

Subsystem: Murein Biosynthesis